One subsystem of allOutput (diCenzo-GC/S_meliloti_pSymA_swapping), a genome-scale metabolic model of an organism or community that the file does not name: 16 reactions and 24 genes.
The model file names no subsystems; reactions are grouped by the subsystem or pathway that their identifiers have in BiGG, VMH, KEGG or MetaCyc, so a group may be only a fragment of its pathway.

1. UDPglucose 4-epimerase, EC 5.1.3.2
   UDP-glucose ⇌ UDP-galactose  (cytosol)
   Genes: (Annotated_BL225C.CDS.12333 or smc02252 or Annotated_BL225C.CDS.11360 or smc01324 or smc04145 or smc00430 or Annotated_BL225C.CDS.12932 or Annotated_BL225C.CDS.12740 or Annotated_BL225C.CDS.12656 or smc03963) or ((smc02252 or smc01324 or smc04145 or smc00430 or smc03963) or (Annotated_BL225C.CDS.10655))

2. UDP-D-galactopyranose furanomutase, EC 5.4.99.9
   UDP-galactose ⇌ UDP-D-galacto-1,4-furanose  (cytosol)
   Genes: Annotated_BL225C.CDS.11148

3. ATP:D-tagatose 6-phosphotransferase, EC 2.7.1.101
   ATP + D-Tagatose → ADP + D-Tagatose 6-phosphate  (cytosol)
   Genes: Annotated_BL225C.CDS.12446

4. ATP:D-tagatose-6-phosphate 1-phosphotransferase, EC 2.7.1.11, 2.7.1.144, 2.7.1.56
   ATP + D-Tagatose 6-phosphate → ADP + D-Tagatose 1,6-biphosphate  (cytosol)
   Genes: Annotated_BL225C.CDS.12446

5. D-Tagatose 1,6-bisphosphate triosephosphate lyase, EC 4.1.2.40
   D-Tagatose 1,6-biphosphate ⇌ Glycerone-phosphate + Glyceraldehyde3-phosphate  (cytosol)
   Genes: Annotated_BL225C.CDS.12447

6. 2-Dehydro-3-deoxy-D-galactonate-6-phosphate, EC 4.1.2.21, 4.1.2.55
   2-Dehydro-3-deoxy-D-galactonate 6-phosphate ⇌ Pyruvate + Glyceraldehyde3-phosphate  (cytosol)
   Genes: smc00882 or (smc00882)

7. Galactitol-1-phosphate:NAD oxidoreductase, EC 1.1.1.-, 1.1.1.251
   NAD + Galactitol 1-phosphate ⇌ NADH + H+ + D-Tagatose 6-phosphate  (cytosol)
   Genes: Annotated_BL225C.CDS.12256

8. Stachyose galactohydrolase, EC 3.2.1.22
   H2O + Stachyose ⇌ Galactose + Melitose  (cytosol)
   Genes: Annotated_BL225C.CDS.13380

9. D-Galactose:NADP+ 1-oxidoreductase, EC 1.1.1.120, 1.1.1.359, 1.1.1.360
   NADP + Galactose ⇌ NADPH + H+ + D-Galactono-1,4-lactone  (cytosol)
   Genes: (smc00588 or smc00880) or (smc00588 or smc00880)

10. D-Galactono-1,4-lactone lactonate, EC 3.1.1.25
   H2O + D-Galactono-1,4-lactone ⇌ H+ + D-Galactonate  (cytosol)
   Genes: smc00883 or smc00883

11. D-Galactonate hydro-lyase, EC 4.2.1.6
   D-Galactonate → H2O + 2-Dehydro-3-deoxy-D-galactonate  (cytosol)
   Genes: smc00884 or (smc00884)

12. ATP:2-dehydro-3-deoxy-galactonokinase, EC 2.7.1.178, 2.7.1.58
   ATP + 2-Dehydro-3-deoxy-D-galactonate ⇌ ADP + 2-Dehydro-3-deoxy-D-galactonate 6-phosphate  (cytosol)
   Genes: smc00881 or (smc00881)

13. Melibiose galactohydrolase, EC 3.2.1.22
   H2O + Melibiose ⇌ D-Glucose + Galactose  (cytosol)
   Genes: Annotated_BL225C.CDS.13380

14. Raffinose galactohydrolase, EC 3.2.1.22
   H2O + Melitose ⇌ Sucrose + Galactose  (cytosol)
   Genes: Annotated_BL225C.CDS.13380

15. rxn03838, EC 3.2.1.22
   H2O + Manninotriose → Galactose + Melibiose  (cytosol)
   Genes: Annotated_BL225C.CDS.13380 or Annotated_BL225C.CDS.13385

16. Glucosamine-6-phosphate isomerse, EC 5.3.1.-
   H2O + D-Galactosamine 6-phosphate → NH3 + D-Tagatose 6-phosphate  (cytosol)
   Genes: Annotated_BL225C.CDS.12666

Subsystem: Galactose metabolism